One subsystem of blankName (saracardoso/Metabolic_Models), a genome-scale metabolic model of Homo sapiens: 21 reactions and 29 genes.

1. MAR04130, EC 2.7.1.6
   ATP + galactose → ADP + alpha-D-galactose-1-phosphate + H+  (cytosol)
   Genes: GALK1 or GALK2
   MetaNetX MNXR99985

2. MAR04131, EC 2.7.7.12
   glucose-1-phosphate + UDP-galactose ⇌ alpha-D-galactose-1-phosphate + UDP-glucose  (cytosol)
   Genes: GALT
   KEGG R00955; MetaNetX MNXR105090

3. MAR08767, EC 2.7.7.12
   alpha-D-galactose-1-phosphate + H+ + UTP → PPi + UDP-galactose  (cytosol)
   Genes: GALT
   KEGG R00502; MetaNetX MNXR100027

4. MAR04128, EC 5.1.3.2
   UDP-galactose ⇌ UDP-glucose  (cytosol)
   Genes: GALE
   Evidence: PMID 191453, 845161
   KEGG R00291; MetaNetX MNXR105057

5. MAR04132, EC 2.7.7.12
   galactose-1-phosphate + UDP-glucose → glucose-1-phosphate + UDP-galactose  (cytosol)
   Genes: GALT
   Evidence: PMID 10993714
   KEGG R00955; MetaNetX MNXR105090

6. MAR03944, EC 2.7.7.9
   glucose-1-phosphate + H+ + UTP → PPi + UDP-glucose  (cytosol)
   Genes: UGP2
   Evidence: PMID 223665, 4433565, 4436332, 6318818, 6320876, 8612650
   KEGG R00289; MetaNetX MNXR100022

7. MAR04303, EC 3.2.1.10, 3.2.1.20, 3.2.1.48
   H2O + sucrose → fructose + glucose  (extracellular)
   Genes: SI or GAA or GANC or MGAM
   Evidence: PMID 12055199
   KEGG R00801; MetaNetX MNXR104638

8. MAR04832, EC 3.2.1.23
   3-keto-beta-D-galactose + glucose → 3-ketolactose + H2O  (extracellular)
   Genes: LCT and GLB1L and GLB1 and TMPPE
   Evidence: PMID 3109378
   KEGG R04783; MetaNetX MNXR105374, MNXR109113 Closed in the default model.

9. MAR04831, EC 1.1.99.13
   lactose + NAD+ ⇌ 3-ketolactose + H+ + NADH  (extracellular)
   KEGG R01680; MetaNetX MNXR107115

10. MAR04414, EC 2.7.1.6
   ATP + galactose → ADP + galactose-1-phosphate + H+  (cytosol)
   Genes: GALK1 or GALK2 or FAM227B
   Evidence: PMID 8908517
   KEGG R01092; MetaNetX MNXR99985

11. MAR04415, EC 3.2.1.23, 3.2.1.108
   H2O + lactose → galactose + glucose  (extracellular)
   Genes: LCT and GLB1L and GLB1 and TMPPE
   Evidence: PMID 6786877
   KEGG R01100; MetaNetX MNXR101000

12. MAR04416, EC 3.2.1.22, 3.2.1.23
   galactosylglycerol + H2O → galactose + glycerol  (extracellular)
   Genes: GLA or GLB1 or RPL36A
   Evidence: PMID 3569296
   KEGG R01104; MetaNetX MNXR100115

13. MAR07674, EC 2.4.1.22
   glucose + UDP-galactose → H+ + lactose + UDP  (Golgi apparatus)
   Genes: B4GALT1 or B4GALT2 or LALBA
   KEGG R00503; MetaNetX MNXR105080

14. MAR08761, EC 2.7.1.3
   ATP + D-tagatose → ADP + D-tagatose-6-phosphate + H+  (cytosol)
   Genes: KHK
   KEGG R02927; MetaNetX MNXR100938

15. MAR04774, EC 2.7.1.11
   CDP + H+ + tagatose-1,6-bisphosphate ⇌ CTP + D-tagatose-6-phosphate  (cytosol)
   Genes: PFKP or PFKL or PFKM
   Evidence: PMID 131802, 1810251, 193556, 2987258, 6091737
   KEGG R03237; MetaNetX MNXR105355, MNXR108039

16. MAR04775, EC 2.7.1.11
   D-tagatose-6-phosphate + ITP ⇌ H+ + IDP + tagatose-1,6-bisphosphate  (cytosol)
   Genes: PFKP or PFKL or PFKM
   Evidence: PMID 131802, 1810251
   KEGG R03239; MetaNetX MNXR105356, MNXR108041

17. MAR08762, EC 4.1.2.13
   D-tagatose-6-phosphate ⇌ DHAP + glyceraldehyde  (cytosol)
   Genes: ALDOC or ALDOB or ALDOA or LOC112694756
   MetaNetX MNXR99466

18. D-Tagatose 1-Phosphate D-Glyceraldehyde-3-Phosphate-Lyase, EC 4.1.2.13
   D-Tagatose 1-Phosphate ⇌ DHAP + glyceraldehyde  (cytosol)
   Genes: ALDOB
   Evidence: PMID 2996495, 6284103, 6298387
   MetaNetX MNXR99463

19. MAR08764, EC 3.2.1.108
   H2O + lactose → galactose + glucose  (lysosome)
   Genes: LCT
   KEGG R06114; MetaNetX MNXR101000 Closed in the default model.

20. MAR08766, EC 1.1.1.21
   galactose + H+ + NADPH ⇌ galactitol + NADP+  (cytosol)
   Genes: AKR1B1 or AKR1B10
   KEGG R01095; MetaNetX MNXR100012

21. Ketohexokinase (D-Tagatose), EC 2.7.1.3
   ATP + D-tagatose → ADP + H+ + D-Tagatose 1-Phosphate  (cytosol)
   Genes: KHK
   Evidence: PMID 2996495, 6284103, 6298387
   MetaNetX MNXR100938

Subsystem: Galactose metabolism